De Novo Triacylglycerol Biosynthesis TG(22:0/i-20:0/i-19:0) (SMP0036735, PW037637)

Organism: Homo sapiens
Category: Metabolic

Summary:
A triglyceride (TG, triacylglycerol, TAG, or triacylglyceride) is an ester derived from glycerol and three fatty acids. Triglycerides are the main constituents of body fat in humans and other animals, as well as vegetable fat. They are also present in the blood to enable the bidirectional transference of adipose fat and blood glucose from the liver, and are a major component of human skin oils. (Wikipedia) De novo biosynthesis of triglycerides is also known as the phosphatidic acid pathway, and it is mainly associated with the liver and adipose tissue. All membrane-localized enzymes are coloured dark green in the image. First, dihydroxyacetone phosphate (or glycerone phosphate) from glycolysis is used by the cytosolic enzyme glycerol-3-phosphate dehydrogenase [NAD(+)] to synthesize sn-glycerol 3-phosphate. Second, the mitochondrial outer membrane enzyme glycerol-3-phosphate acyltransferase esterifies an acyl-group to the sn-1 position of sn-glycerol 3-phosphate to form 1-acyl-sn-glycerol 3-phosphate (lysophosphatidic acid or LPA). The next three steps are localized to the endoplasmic reticulum membrane. The enzyme 1-acyl-sn-glycerol-3-phosphate acyltransferase converts LPA into phosphatidic acid (1,2-diacyl-sn-glycerol 3-phosphate) by esterifying an acyl-group to the sn-2 position of the glycerol backbone. Next, magnesium-dependent phosphatidate phosphatase catalyzes the conversion of phosphatidic acid into diacylglycerol. Last, the enzyme diacylglycerol O-acyltransferase synthesizes triacylglycerol from diacylglycerol and a fatty acyl-CoA.

Steps:
1. NADH + Dihydroxyacetone phosphate + Hydrogen Ion => NAD + Glycerol 3-phosphate; catalyst: Glycerol-3-phosphate dehydrogenase [NAD(+)], cytoplasmic (GPD1)
2. Docosanoyl-CoA + Glycerol 3-phosphate => Coenzyme A + LPA(22:0/0:0); catalyst: Glycerol-3-phosphate acyltransferase 1, mitochondrial (GPAM)
3. Isoeicosanoyl-CoA + LPA(22:0/0:0) => Coenzyme A + PA(22:0/i-20:0); catalyst: 1-acyl-sn-glycerol-3-phosphate acyltransferase alpha (AGPAT1)
4. Water + PA(22:0/i-20:0) => DG(22:0/i-20:0/0:0) + Phosphate; catalyst: Phosphatidate phosphatase LPIN1 (LPIN1)
5. DG(22:0/i-20:0/0:0) + Isononadecanoyl-CoA => Coenzyme A + TG(22:0/i-20:0/i-19:0); catalyst: Diacylglycerol O-acyltransferase 1 (DGAT1)

Linked pathways:
Glycolysis via Dihydroxyacetone phosphate

Proteins:
Glycerol-3-phosphate acyltransferase 1, mitochondrial (GPAM, Q9HCL2); Glycerol-3-phosphate dehydrogenase [NAD(+)], cytoplasmic (GPD1, P21695); 1-acyl-sn-glycerol-3-phosphate acyltransferase alpha (AGPAT1, Q99943); Diacylglycerol O-acyltransferase 1 (DGAT1, O75907); Phosphatidate phosphatase LPIN1 (LPIN1, Q14693)

Metabolites:
Coenzyme A; DG(22:0/i-20:0/0:0); Dihydroxyacetone phosphate; Docosanoyl-CoA; Glycerol 3-phosphate; Hydrogen Ion; Isoeicosanoyl-CoA; Isononadecanoyl-CoA; LPA(22:0/0:0); NAD; NADH; PA(22:0/i-20:0); Phosphate; TG(22:0/i-20:0/i-19:0); Water

References:
PMID 18238778, PMID 21873652, PMID 16214399, PMID 8944226, PMID 24549054, PMID 7772607, PMID 14702039, PMID 17974005